Inositol phosphate metabolism in Staphylococcus aureus M0547
Subsystem of AGORA2 Staphylococcus aureus M0547, a genome-scale metabolic model of Staphylococcus aureus M0547, version 2.01. It holds 3 reactions and 1 gene.

1. Myo-Inositol 1-Phosphatase (MI1PP), EC 3.1.3.25
   H2O + 1D-myo-inositol 1-phosphate(2-) -> myo-inositol + phosphate  (cytosol)
   Genes: U1U_RS13215
   Rhea 27673; KEGG R01185; MetaNetX MNXR101570

2. Myo-Inositol 3-Phosphatase (MI3PP), EC 3.1.3.25
   H2O + 1D-myo-inositol 3-phosphate(2-) -> myo-inositol + phosphate  (cytosol)
   Genes: U1U_RS13215
   Rhea 30742; KEGG R01187; MetaNetX MNXR101574

3. Myo-Inositol 4-Phosphatase (MI4PP), EC 3.1.3.25
   H2O + 1D-myo-inositol 4-phosphate(2-) -> myo-inositol + phosphate  (cytosol)
   Genes: U1U_RS13215
   Rhea 30738; KEGG R01186; MetaNetX MNXR101579